One subsystem of importModel (LabFisUFV/lista-GEM), a genome-scale metabolic model of Yarrowia lipolytica CLIB122: 19 reactions and 11 genes.

reaction | equation | compartment | EC | gene rule | PMID
aldehyde dehydrogenase (acetaldehyde, NADP) | acetaldehyde + H2O + NADP(+) => acetate + 2 H+ + NADPH | cytoplasm | 1.2.1.4 | YALI0C03025g or YALI0D07942g or YALI0E00264g or YALI0F04444g | -
aldehyde dehydrogenase (acetylaldehyde, NAD) | acetaldehyde + H2O + NAD => acetate + 2 H+ + NADH | mitochondrion | 1.2.1.5 | YALI0C03025g or YALI0D07942g or YALI0E00264g or YALI0F04444g | -
aldehyde dehydrogenase (acetylaldehyde, NADP) | acetaldehyde + H2O + NADP(+) => acetate + 2 H+ + NADPH | mitochondrion | 1.2.1.5 | YALI0C03025g or YALI0D07942g or YALI0E00264g or YALI0F04444g | -
aldehyde dehydrogenase (indole-3-acetaldehyde, NAD) | H2O + indol-3-ylacetaldehyde + NAD => 2 H+ + indole-3-acetate + NADH | mitochondrion | 1.2.1.5 | YALI0C03025g or YALI0D07942g or YALI0E00264g or YALI0F04444g | -
aldehyde dehydrogenase (indole-3-acetaldehyde, NADP) | H2O + indol-3-ylacetaldehyde + NADP(+) => 2 H+ + indole-3-acetate + NADPH | cytoplasm | 1.2.1.4 | YALI0C03025g or YALI0D07942g or YALI0E00264g or YALI0F04444g | -
aldehyde dehydrogenase (indole-3-acetaldehyde, NADP) | H2O + indol-3-ylacetaldehyde + NADP(+) => 2 H+ + indole-3-acetate + NADPH | mitochondrion | 1.2.1.5 | YALI0C03025g or YALI0D07942g or YALI0E00264g or YALI0F04444g | -
aldehyde dehydrogenase (phenylacetaldehyde, NAD) | H2O + NAD + phenylacetaldehyde => 2 H+ + NADH + phenylacetic acid | cytoplasm | 1.2.1.3 | YALI0C03025g or YALI0D07942g or YALI0E00264g or YALI0F04444g | -
Aminobutyraldehyde dehydrogenase | 4-aminobutanal + H2O + NAD => gamma-aminobutyrate + 2 H+ + NADH | mitochondrion | 1.2.1.5 | YALI0C03025g or YALI0D07942g or YALI0E00264g or YALI0F04444g | -
poylamine oxidase | H2O + oxygen + N(1)-acetylspermine => hydrogen peroxide + 3-aminopropanal + N(1)-acetylspermidine | cytoplasm | 1.5.3.17 | YALI0B23430g | -
polyamine oxidase | H2O + oxygen + N(1)-acetylspermidine => hydrogen peroxide + 3-aminopropanal + N-acetylputrescine | cytoplasm | 1.5.3.17 | YALI0B23430g | -
aldehyde dehydrogenase (3-aminopropanal, NAD) | H2O + NAD + 3-aminopropanal => beta-alanine + 2 H+ + NADH | cytoplasm | 1.2.1.3 | YALI0C03025g or YALI0D07942g or YALI0E00264g or YALI0F04444g | -
pantothenate synthase | (R)-pantoate + ATP + beta-alanine => (R)-pantothenate + AMP + diphosphate + H+ | cytoplasm | 6.3.2.1 | YALI0B06006g | -
spermidine synthase | putrescine + S-adenosylmethioninamine => 5'-S-methyl-5'-thioadenosine + H+ + spermidine | cytoplasm | 2.5.1.16 | YALI0E04763g or YALI0E33143g | -
spermine synthase | S-adenosylmethioninamine + spermidine => 5'-S-methyl-5'-thioadenosine + H+ + spermine | cytoplasm | 2.5.1.22 | YALI0E04763g or YALI0E33143g | -
poylamine oxidase | H2O + oxygen + spermine => hydrogen peroxide + spermidine + 3-aminopropanal | cytoplasm | 1.5.3.17 | YALI0B23430g | -
acetaldehyde dehydrogenase | acetaldehyde + H2O + NAD => acetate + H+ + NADH | cytoplasm | 1.2.1.3 | YALI0C03025g or YALI0D07942g or YALI0E00264g or YALI0F04444g | -
L-aspartate 1-carboxy-lyase (beta-alanine-forming) | H+ + L-aspartate => beta-alanine + CO2 | cytoplasm | 4.1.1.15 | YALI0F08415g or YALI0C16753g | -
4-aminobutyrate transaminase | 2-oxoglutarate + gamma-aminobutyrate => L-glutamate + succinic semialdehyde | cytoplasm | 2.6.1.19 | YALI0E18238g | -
glutamate decarboxylase | H+ + L-glutamate => CO2 + gamma-aminobutyrate | cytoplasm | 4.1.1.15 | YALI0F08415g | -

Genes: YALI0E18238g, YALI0C03025g, YALI0D07942g, YALI0E00264g, YALI0F04444g, YALI0F08415g, YALI0B06006g, YALI0B23430g, YALI0E04763g, YALI0E33143g, YALI0C16753g

Subsystem: beta-Alanine metabolism